One subsystem of EMBL GEMs Bacteroides thetaiotaomicron VPI 5482, a genome-scale metabolic model of Bacteroides thetaiotaomicron VPI 5482: 20 reactions and 16 genes.
The model file names no subsystems; reactions are grouped by the subsystem or pathway that their identifiers have in BiGG, VMH, KEGG or MetaCyc, so a group may be only a fragment of its pathway.

- N2-Acetyl-L-ornithine + H2O => Acetate + Ornithine in the cytosol. Acetylornithine deacetylase (EC 3.5.1.16), encoded by NP_812461.1.
- N2-Acetyl-L-ornithine + 2-Oxoglutarate <=> N-Acetyl-L-glutamate 5-semialdehyde + L-Glutamate in the cytosol. Acetylornithine transaminase (EC 2.6.1.11), encoded by NP_812669.1.
- N-Acetyl-L-glutamate 5-semialdehyde + Nicotinamide adenine dinucleotide phosphate + Phosphate <=> N-Acetyl-L-glutamyl 5-phosphate + H+ + Nicotinamide adenine dinucleotide phosphate - reduced in the cytosol. N-acetyl-g-glutamyl-phosphate reductase (EC 1.2.1.38), encoded by NP_812670.1.
- N-Acetyl-L-glutamate 5-semialdehyde + H2O => Acetate + L-Glutamate 5-semialdehyde in the cytosol. N-acetylornithine deacetylase, encoded by NP_812461.1.
- L-Glutamate 5-semialdehyde => 1-Pyrroline-5-carboxylate + H+ + H2O in the cytosol. L-glutamate 5-semialdehyde dehydratase (spontaneous), spontaneous (no gene).
- 1-Pyrroline-5-carboxylate + 2 H2O + Nicotinamide adenine dinucleotide => L-Glutamate + H+ + Nicotinamide adenine dinucleotide - reduced in the cytosol. 1-pyrroline-5-carboxylate dehydrogenase (EC 1.5.1.12), encoded by NP_812027.1.
- Acetyl-CoA + L-Glutamate => N-Acetyl-L-glutamate + Coenzyme A + H+ in the cytosol. N-acetylglutamate synthase (EC 2.3.1.1), no gene assigned.
- N-Acetyl-L-glutamate + ATP => N-Acetyl-L-glutamyl 5-phosphate + ADP in the cytosol. Acetylglutamate kinase (EC 2.7.2.8), encoded by NP_812307.1.
- ATP + L-Glutamate => ADP + L-Glutamate 5-phosphate in the cytosol. Glutamate 5-kinase (EC 2.7.2.11), encoded by NP_812630.1.
- L-Glutamate 5-phosphate + H+ + Nicotinamide adenine dinucleotide phosphate - reduced => L-Glutamate 5-semialdehyde + Nicotinamide adenine dinucleotide phosphate + Phosphate in the cytosol. Glutamate-5-semialdehyde dehydrogenase (EC 1.2.1.41), encoded by NP_812629.1.
- L-Glutamate 5-phosphate + H+ + Nicotinamide adenine dinucleotide - reduced => L-Glutamate 5-semialdehyde + Nicotinamide adenine dinucleotide + Phosphate in the cytosol. Glutamate 5 semialdehyde dehydrogenase (EC 1.2.1.41), encoded by NP_812629.1.
- 1-Pyrroline-5-carboxylate + 2 H+ + Nicotinamide adenine dinucleotide phosphate - reduced => Nicotinamide adenine dinucleotide phosphate + L-Proline in the cytosol. Pyrroline-5-carboxylate reductase (EC 1.5.1.2), encoded by NP_810815.1 or NP_812668.1.
- Flavin adenine dinucleotide oxidized + L-Proline => 1-Pyrroline-5-carboxylate + Flavin adenine dinucleotide reduced + H+ in the cytosol. Proline dehydrogenase (EC 1.5.99.8), encoded by NP_812027.1.
- 1-Pyrroline-5-carboxylate + 2 H+ + Nicotinamide adenine dinucleotide - reduced => Nicotinamide adenine dinucleotide + L-Proline in the cytosol. Pyrroline-5-carboxylate reductase(nadh) (EC 1.5.99.8), encoded by NP_810815.1 or NP_812668.1.
- H2O + L-Prolinylglycine => Glycine + L-Proline in the cytosol. Aminopeptidase (pro-gly), encoded by NP_810528.1 or NP_812956.1.
- L-Arginine + H+ => Agmatine + CO2 in the periplasm. Arginine decarboxylase (EC 4.1.1.19), encoded by NP_812306.1.
- L-Aspartate + ATP + L-Citrulline => AMP + N(omega)-(L-Arginino)succinate + H+ + Diphosphate in the cytosol. Argininosuccinate synthase (EC 6.3.4.5), encoded by NP_812671.1.
- N(omega)-(L-Arginino)succinate <=> L-Arginine + Fumarate in the cytosol. Argininosuccinate lyase (EC 4.3.2.1), encoded by NP_812644.1.
- L-Arginine + H+ => Agmatine + CO2 in the cytosol. Arginine decarboxylase (EC 4.1.1.19), encoded by NP_812306.1.
- 2 ATP + L-Glutamine + H2O + Bicarbonate => 2 ADP + Carbamoyl phosphate + L-Glutamate + 2 H+ + Phosphate in the cytosol. Carbamoyl-phosphate synthase (glutamine-hydrolysing) (EC 6.3.5.5), encoded by NP_809470.1 or (NP_809469.1 and NP_809470.1).

Subsystem: Arginine and proline metabolism